One subsystem of KBase model GCF_000226315.1, a genome-scale metabolic model of Micavibrio aeruginosavorus ARL-13: 5 reactions and 8 genes.
The model file names no subsystems; reactions are grouped by the subsystem or pathway that their identifiers have in BiGG, VMH, KEGG or MetaCyc, so a group may be only a fragment of its pathway.

1. 2-Amino-4-hydroxy-6-(erythro-1,2,3-trihydroxypropyl) dihydropteridine triphosphate phosphohydrolase (alkaline optimum), EC 3.1.3.1
   3 H2O + 7,8-Dihydroneopterin 3'-triphosphate → 3 Phosphate + 3 H+ + Dihydroneopterin  (cytosol)
   Genes: MICA_RS01325 and MICA_RS01335 and MICA_RS00415 and MICA_RS08410 and MICA_RS00410 and MICA_RS11680 and MICA_RS08860

2. 2-amino-4-hydroxy-6-(D-erythro-1,2,3-trihydroxypropyl)-7,8-dihydropteridine glycolaldehyde-lyase, EC 4.1.2.25
   Dihydroneopterin → Glycolaldehyde + 6-hydroxymethyl dihydropterin  (cytosol)

3. 2-amino-4-hydroxy-6-hydroxymethyl-7,8-dihydropteridine:4-aminobenzoate 2-amino-4-hydroxydihydropteridine-6-methenyltransferase, EC 2.5.1.15
   ABEE + 6-hydroxymethyl dihydropterin → H2O + Dihydropteroate  (cytosol)

4. 7,8-dihydropteroate:L-glutamate ligase (ADP-forming), EC 6.3.2.12, 6.3.2.17
   ATP + L-Glutamate + Dihydropteroate → ADP + Phosphate + H+ + Dihydrofolate  (cytosol)
   Genes: MICA_RS00640

5. Tetrahydrofolate:L-glutamate gamma-ligase (ADP-forming), EC 6.3.2.17
   ATP + L-Glutamate + Tetrahydrofolate → ADP + Phosphate + H+ + THF-L-glutamate  (cytosol)
   Genes: MICA_RS00640

Genes: MICA_RS01325, MICA_RS01335, MICA_RS00415, MICA_RS08410, MICA_RS00410, MICA_RS11680, MICA_RS08860, MICA_RS00640

Subsystem: Folate biosynthesis